One subsystem of 100134.0 (lanl/friendlyNets), a genome-scale metabolic model of Anaerocolumna xylanovorans: 14 reactions and 25 genes.
The model file names no subsystems; reactions are grouped by the subsystem or pathway that their identifiers have in BiGG, VMH, KEGG or MetaCyc, so a group may be only a fragment of its pathway.

1. Carbon-dioxide:ammonia ligase (ADP-forming,carbamate-phosphorylating), EC 6.3.4.16, 6.3.4.16-
   H2O + 2 ATP + CO2 + NH3 → Carbamoylphosphate + 2 ADP + Phosphate + 3 H+  (cytosol)
   Genes: SHO48812.1

2. L-Aspartic acid:oxygen oxidoreductase (deaminating), EC 1.4.3.16, 1.4.3.2
   O2 + H2O + L-Aspartate → H2O2 + Oxaloacetate + NH3  (cytosol)
   Genes: SHO43098.1

3. L-Aspartate:2-oxoglutarate aminotransferase, EC 2.6.1.1
   2-Oxoglutarate + L-Aspartate ⇌ L-Glutamate + Oxaloacetate  (cytosol)
   Genes: SHO49735.1 or SHO46968.1 or SHO52136.1 or SHO48282.1 or SHO52136.1 or SHO43306.1

4. L-glutamine:D-fructose-6-phosphate isomerase (deaminating), EC 2.6.1.16
   L-Glutamine + D-fructose-6-phosphate ⇌ L-Glutamate + D-Glucosamine phosphate  (cytosol)
   Genes: SHO45142.1

5. L-Glutamate:ammonia ligase (ADP-forming), EC 6.3.1.2
   ATP + NH3 + L-Glutamate → ADP + Phosphate + L-Glutamine + H+  (cytosol)
   Genes: SHO45135.1 or SHO50933.1

6. L-aspartate:L-glutamine amido-ligase (AMP-forming), EC 6.3.5.4
   L-Glutamine + H2O + ATP + L-Aspartate → L-Asparagine + PPi + AMP + L-Glutamate + 2 H+  (cytosol)
   Genes: SHO51131.1

7. L-Glutamate:NADP+ oxidoreductase (deaminating), EC 1.4.1.3, 1.4.1.4
   H2O + NADP + L-Glutamate ⇌ NADPH + NH3 + 2-Oxoglutarate + H+  (cytosol)
   Genes: SHO52481.1 or SHO50961.1 or SHO49474.1 or SHO50962.1 or SHO49298.1

8. L-Glutamate:NADP+ oxidoreductase (transaminating), EC 1.4.1.13
   NADP + 2 L-Glutamate ⇌ NADPH + 2-Oxoglutarate + L-Glutamine + H+  (cytosol)
   Genes: SHO50962.1 and (SHO52481.1 or SHO50961.1 or SHO49474.1)

9. L-Glutamine amidohydrolase, EC 3.5.1.2, 3.5.1.38, 6.3.5.4
   H2O + L-Glutamine → NH3 + L-Glutamate  (cytosol)
   Genes: SHO52019.1 or SHO50865.1 or SHO50863.1

10. L-Asparagine amidohydrolase, EC 3.5.1.1, 3.5.1.38
   H2O + L-Asparagine → NH3 + L-Aspartate  (cytosol)
   Genes: SHO45807.1

11. L-Aspartate:ammonia ligase (AMP-forming), EC 6.3.1.1, 6.3.5.4
   ATP + NH3 + L-Aspartate → PPi + AMP + 2 H+ + L-Asparagine  (cytosol)
   Genes: SHO43958.1

12. L-Citrulline:L-aspartate ligase (AMP-forming), EC 6.3.4.5
   Citrulline + ATP + L-Aspartate → PPi + AMP + 2 H+ + L-Argininosuccinate  (cytosol)
   Genes: SHO51289.1

13. 2-(Nomega-L-arginino)succinate arginine-lyase (fumarate-forming), EC 4.3.2.1
   L-Argininosuccinate ⇌ L-Arginine + Fumarate  (cytosol)
   Genes: SHO51243.1

14. L-Aspartate ammonia-lyase, EC 3.5.1.38, 4.3.1.1
   L-Aspartate ⇌ NH3 + Fumarate  (cytosol)
   Genes: SHO49827.1 or SHO47333.1

Subsystem: Alanine, aspartate and glutamate metabolism